Reactions with no subsystem in Saccharomyces cerevisiae S288C (part 6 of 11)
Subsystem of ecYeast9-integrated (HanhanXioyoge/ECOMAP), a genome-scale metabolic model of Saccharomyces cerevisiae S288C. It holds 2678 reactions and 666 genes.

- 1-acylglycerophosphocholine (18:1) + palmitoleoyl-CoA(4-) -> phosphatidylcholine (1-18:1, 2-16:1) + coenzyme A in the mitochondrial membrane. lysoPC acyltransferase (1-18:1, 2-16:1), mitochondrial membrane, no gene assigned.
- 1-acylglycerophosphocholine (18:1) + oleoyl-CoA -> phosphatidylcholine (1-18:1, 2-18:1) + coenzyme A in the mitochondrial membrane. lysoPC acyltransferase (1-18:1, 2-18:1), mitochondrial membrane, no gene assigned.
- palmitate -> 0.255421 fatty acid backbone + 0.256429 C16:0 chain in the cytoplasm. palmitate [cytoplasm] SLIME rxn, no gene assigned.
- 0.0069103 1-phosphatidyl-1D-myo-inositol backbone + 0.0265829 ergosterol + 0.0068058 ergosterol ester backbone + 0.0014801 fatty acid backbone + 0.0059508 phosphatidyl-L-serine backbone + 0.025783 phosphatidylcholine backbone + 0.0069293 phosphatidylethanolamine backbone + 0.0068571 triglyceride backbone -> lipid backbone in the cytoplasm. lipid backbone pseudoreaction, no gene assigned.
- lipid backbone + lipid chain -> lipid in the cytoplasm. lipid pseudoreaction - merge, no gene assigned.
- 0.00808584 C16:0 chain + 0.0237302 C16:1 chain + 0.00226632 C18:0 chain + 0.00870664 C18:1 chain -> lipid chain in the cytoplasm. lipid chain pseudoreaction, no gene assigned.
- palmitoleate -> 0.253405 fatty acid backbone + 0.254413 C16:1 chain in the cytoplasm. palmitoleate [cytoplasm] SLIME rxn, no gene assigned.
- stearate -> 0.283475 fatty acid backbone + 0.284483 C18:0 chain in the cytoplasm. stearate [cytoplasm] SLIME rxn, no gene assigned.
- H2O + raffinose -> D-fructose + melibiose in the extracellular. raffinose invertase, no gene assigned.
- ATP + H2O -> ADP + H+ + phosphate in the cytoplasm. non-growth associated maintenance reaction, no gene assigned.
- H2O + glycerol 2-phosphate(2-) -> glycerol + phosphate in the cytoplasm. Glycerol-2-phosphate phosphohydrolase (EC 3.1.3.19), no gene assigned.
- H2O + O-phospho-L-threonine -> L-threonine + phosphate in the cytoplasm. acid phosphatase / phosphotransferase (EC 3.1.3.-), no gene assigned.
- H2O + 3'-GMP -> guanosine + phosphate in the cytoplasm. Guanosine 3'-phosphate phosphohydrolase (EC 3.1.3.6), no gene assigned.
- H2O + 2-phosphoglycolate -> phosphate + glycolate in the cytoplasm. 2-phosphoglycolate phosphohydrolase (EC 3.1.3.18), no gene assigned.
- H2O + cysteamine S-phosphate -> phosphate + cysteamine in the cytoplasm. alkaline phosphatase (EC 3.1.3.-), no gene assigned.
- oxygen + cysteamine -> H+ + hypotaurine in the cytoplasm. Cysteamine:oxygen oxidoreductase (EC 1.13.11.19), no gene assigned.
- H2O + NAD + hypotaurine -> H+ + NADH + taurine in the cytoplasm. hypotaurine:NAD+ oxidoreductase (EC 1.8.1.3), no gene assigned.
- H2O + 3'-UMP -> phosphate + uridine in the cytoplasm. Uridine 3'-monophosphate phosphohydrolase (EC 3.1.3.6), no gene assigned.
- H2O + Gly-Met -> L-methionine + L-glycine in the vacuole. dipeptidase (EC 3.4.13.18), no gene assigned.
- N-phosphocreatine -> phosphate + creatinine in the cytoplasm. R07420, no gene assigned.
- H2O + O(4)-phospho-L-tyrosine -> L-tyrosine + phosphate in the cytoplasm. acid phosphatase / phosphotransferase, no gene assigned.
- H2O + 3-sulfino-L-alanine -> H+ + L-alanine + sulphite in the cytoplasm. 3-Sulfino-L-alanine 4-carboxy-lyase (EC 3.13.1.-), no gene assigned.
- H2O + 3'-AMP -> adenosine + phosphate in the cytoplasm. adenosine 3'-phosphate phosphohydrolase (EC 3.1.3.6), no gene assigned.
- H2O + 6-O-alpha-D-glucopyranosyl-D-fructofuranose -> D-fructose + D-glucose in the cytoplasm. alpha-glucosidase (EC 3.2.1.20), no gene assigned.
- H+ + NADPH + 5-dehydro-D-gluconate -> NADP(+) + D-gluconate in the cytoplasm. D-Gluconate:NADP+ 5-oxidoreductase (EC 1.1.1.-, 1.1.1.69), no gene assigned.
- H2O + Ala-Asp -> L-aspartate + L-alanine in the vacuole. dipeptidase (EC 3.4.13.18), no gene assigned.
- ATP + D-tagatose -> ADP + H+ + D-tagatofuranose 6-phosphate in the cytoplasm. ATP:D-tagatose 6-phosphotransferase (EC 2.7.1.101), no gene assigned.
- H2O + Ala-Glu -> L-glutamate + L-alanine in the vacuole. L-alanyl-gamma-L-glutamate peptidase (EC 3.4.13.18), no gene assigned.
- H2O + L-cysteate -> ammonium + H+ + pyruvate + sulphite in the cytoplasm. L-cysteate bisulfite-lyase (deaminating) (EC 4.4.1.25), no gene assigned.
- H2O + thymidine 3'-monophosphate -> phosphate + thymidine in the cytoplasm. deoxynucleotide 3'-phosphatase (EC 3.1.3.34), no gene assigned.
- H2O + Ala-Gln -> L-glutamine + L-alanine in the vacuole. cytosol nonspecific dipeptidase (EC 3.4.13.18), no gene assigned.
- H2O + Ala-His -> L-histidine + L-alanine in the vacuole. Cytosol non-specific dipeptidase (EC 3.4.13.18), no gene assigned.
- H2O + Ala-Thr -> L-alanine + L-threonine in the vacuole. Cytosol non-specific dipeptidase (EC 3.4.13.18), no gene assigned.
- H2O + Gly-Asn -> L-asparagine + L-glycine in the vacuole. Cytosol non-specific dipeptidase (EC 3.4.13.18), no gene assigned.
- H2O + Gly-Gln -> L-glutamine + L-glycine in the vacuole. Cytosol non-specific dipeptidase (EC 3.4.13.18), no gene assigned.
- H2O + thymidine 5'-monophosphate -> phosphate + thymidine in the cytoplasm. nucleotide-specific phosphatase (thymidine 5'-monophosphate), no gene assigned.
- H2O + Gly-Glu -> L-glutamate + L-glycine in the vacuole. cytosol nonspecific dipeptidase (EC 3.4.13.18), no gene assigned.
- D-arabinose + H+ + NADPH -> NADP(+) + D-arabinitol in the cytoplasm. arabinose reductase (D-arabinose), no gene assigned.
- NAD + D-arabinitol -> D-xylulose + H+ + NADH in the cytoplasm. D-arabinitol:NAT 4-oxidoreductase (EC 1.1.1.11), no gene assigned.
- H2O + stachyose -> D-galactose + raffinose in the cytoplasm. a-galactosidase (stachyose) (EC 3.2.1.22), no gene assigned.
- ATP + D-galactose + 0.721774 prot_P04385 -> ADP + alpha-D-galactose 1-phosphate + H+ in the cytoplasm. galactokinase (EC 2.7.1.6), encoded by GAL1 [YBR020W].
- prot_pool -> prot_P00401 in the cytoplasm. usage_prot_P00401, no gene assigned.
- ferrocytochrome c [mitochondrion] + 1.266 H+ [mitochondrion] + 0.25 oxygen [mitochondrion] + 0.340266 prot_P00401 [cytoplasm] + 0.165318 prot_P00410 [cytoplasm] + 0.175694 prot_P00420 [cytoplasm] + 0.0402951 prot_P07255 [cytoplasm] + 0.0725231 prot_P00045 [cytoplasm] + 0.0992072 prot_P04037 [cytoplasm] + 0.0869271 prot_P32799 [cytoplasm] + 0.100359 prot_P00427 [cytoplasm] + 0.0995197 prot_P00425 [cytoplasm] + 0.0566435 prot_Q01519 [cytoplasm] + 0.0515451 prot_P04039 [cytoplasm] + 0.0401157 prot_P10174 [cytoplasm] -> ferricytochrome c [mitochondrion] + 0.633 H+ [cytoplasm] + 0.5 H2O [mitochondrion]. ferrocytochrome-c:oxygen oxidoreductase (EC 1.9.3.1), encoded by COX1 [Q0045] and COX2 [Q0250] and COX3 [Q0275] and COX9 [YDL067C] and CYC7 [YEL039C] and COX4 [YGL187C] and COX13 [YGL191W] and COX6 [YHR051W] and COX5B [YIL111W] and COX12 [YLR038C] and COX8 [YLR395C] and COX7 [YMR256C].
- 2 ferricytochrome c [mitochondrion] + 1.266 H+ [mitochondrion] + ubiquinol-6 [mitochondrion] + 0.0848019 prot_P00163 [cytoplasm] + 0.097568 prot_P07256 [cytoplasm] + 0.0282925 prot_P00128 [cytoplasm] + 0.0453866 prot_P08067 [cytoplasm] + 0.0243434 prot_P00045 [cytoplasm] + 0.0335218 prot_P00127 [cytoplasm] + 0.0145221 prot_P22289 [cytoplasm] + 0.0166919 prot_P37299 [cytoplasm] + 0.021319 prot_P08525 [cytoplasm] + 0.0661519 prot_P07143 [cytoplasm] + 0.0786286 prot_P07257 [cytoplasm] -> 2 ferrocytochrome c [mitochondrion] + 2.532 H+ [cytoplasm] + ubiquinone-6 [mitochondrion]. ubiquinol:ferricytochrome c reductase (EC 1.10.2.2), encoded by COB [Q0105] and COR1 [YBL045C] and QCR7 [YDR529C] and RIP1 [YEL024W] and CYC7 [YEL039C] and QCR6 [YFR033C] and QCR9 [YGR183C] and QCR10 [YHR001W-A] and QCR8 [YJL166W] and CYT1 [YOR065W] and QCR2 [YPR191W].
- ferrocytochrome c [mitochondrion] + 1.266 H+ [mitochondrion] + 0.25 oxygen [mitochondrion] + 0.340266 prot_P00401 [cytoplasm] + 0.165318 prot_P00410 [cytoplasm] + 0.175694 prot_P00420 [cytoplasm] + 0.0402951 prot_P07255 [cytoplasm] + 0.0725231 prot_P00045 [cytoplasm] + 0.0992072 prot_P04037 [cytoplasm] + 0.0869271 prot_P32799 [cytoplasm] + 0.100359 prot_P00427 [cytoplasm] + 0.0566435 prot_Q01519 [cytoplasm] + 0.0515451 prot_P04039 [cytoplasm] + 0.0401157 prot_P10174 [cytoplasm] + 0.0991898 prot_P00424 [cytoplasm] -> ferricytochrome c [mitochondrion] + 0.633 H+ [cytoplasm] + 0.5 H2O [mitochondrion]. ferrocytochrome-c:oxygen oxidoreductase (EC 1.9.3.1), encoded by COX1 [Q0045] and COX2 [Q0250] and COX3 [Q0275] and COX9 [YDL067C] and CYC7 [YEL039C] and COX4 [YGL187C] and COX13 [YGL191W] and COX6 [YHR051W] and COX12 [YLR038C] and COX8 [YLR395C] and COX7 [YMR256C] and COX5A [YNL052W].
- 2 ferricytochrome c [mitochondrion] + 1.266 H+ [mitochondrion] + ubiquinol-6 [mitochondrion] + 0.0848019 prot_P00163 [cytoplasm] + 0.097568 prot_P07256 [cytoplasm] + 0.0282925 prot_P00128 [cytoplasm] + 0.0453866 prot_P08067 [cytoplasm] + 0.0335218 prot_P00127 [cytoplasm] + 0.0145221 prot_P22289 [cytoplasm] + 0.0166919 prot_P37299 [cytoplasm] + 0.021319 prot_P08525 [cytoplasm] + 0.0236636 prot_P00044 [cytoplasm] + 0.0661519 prot_P07143 [cytoplasm] + 0.0786286 prot_P07257 [cytoplasm] -> 2 ferrocytochrome c [mitochondrion] + 2.532 H+ [cytoplasm] + ubiquinone-6 [mitochondrion]. ubiquinol:ferricytochrome c reductase (EC 1.10.2.2), encoded by COB [Q0105] and COR1 [YBL045C] and QCR7 [YDR529C] and RIP1 [YEL024W] and QCR6 [YFR033C] and QCR9 [YGR183C] and QCR10 [YHR001W-A] and QCR8 [YJL166W] and CYC1 [YJR048W] and CYT1 [YOR065W] and QCR2 [YPR191W].
- ferrocytochrome c [mitochondrion] + 1.266 H+ [mitochondrion] + 0.25 oxygen [mitochondrion] + 0.340266 prot_P00401 [cytoplasm] + 0.165318 prot_P00410 [cytoplasm] + 0.175694 prot_P00420 [cytoplasm] + 0.0402951 prot_P07255 [cytoplasm] + 0.0992072 prot_P04037 [cytoplasm] + 0.0869271 prot_P32799 [cytoplasm] + 0.100359 prot_P00427 [cytoplasm] + 0.0995197 prot_P00425 [cytoplasm] + 0.0704977 prot_P00044 [cytoplasm] + 0.0566435 prot_Q01519 [cytoplasm] + 0.0515451 prot_P04039 [cytoplasm] + 0.0401157 prot_P10174 [cytoplasm] -> ferricytochrome c [mitochondrion] + 0.633 H+ [cytoplasm] + 0.5 H2O [mitochondrion]. ferrocytochrome-c:oxygen oxidoreductase (EC 1.9.3.1), encoded by COX1 [Q0045] and COX2 [Q0250] and COX3 [Q0275] and COX9 [YDL067C] and COX4 [YGL187C] and COX13 [YGL191W] and COX6 [YHR051W] and COX5B [YIL111W] and CYC1 [YJR048W] and COX12 [YLR038C] and COX8 [YLR395C] and COX7 [YMR256C].
- ferrocytochrome c [mitochondrion] + 1.266 H+ [mitochondrion] + 0.25 oxygen [mitochondrion] + 0.340266 prot_P00401 [cytoplasm] + 0.165318 prot_P00410 [cytoplasm] + 0.175694 prot_P00420 [cytoplasm] + 0.0402951 prot_P07255 [cytoplasm] + 0.0992072 prot_P04037 [cytoplasm] + 0.0869271 prot_P32799 [cytoplasm] + 0.100359 prot_P00427 [cytoplasm] + 0.0704977 prot_P00044 [cytoplasm] + 0.0566435 prot_Q01519 [cytoplasm] + 0.0515451 prot_P04039 [cytoplasm] + 0.0401157 prot_P10174 [cytoplasm] + 0.0991898 prot_P00424 [cytoplasm] -> ferricytochrome c [mitochondrion] + 0.633 H+ [cytoplasm] + 0.5 H2O [mitochondrion]. ferrocytochrome-c:oxygen oxidoreductase (EC 1.9.3.1), encoded by COX1 [Q0045] and COX2 [Q0250] and COX3 [Q0275] and COX9 [YDL067C] and COX4 [YGL187C] and COX13 [YGL191W] and COX6 [YHR051W] and CYC1 [YJR048W] and COX12 [YLR038C] and COX8 [YLR395C] and COX7 [YMR256C] and COX5A [YNL052W].
- ferrocytochrome c [mitochondrion] + 1.266 H+ [mitochondrion] + 0.25 oxygen [mitochondrion] + 0.340266 prot_P00401 [cytoplasm] + 0.165318 prot_P00410 [cytoplasm] + 0.175694 prot_P00420 [cytoplasm] + 0.0402951 prot_P07255 [cytoplasm] + 0.137488 prot_Q04935 [cytoplasm] + 0.206308 prot_P53239 [cytoplasm] + 0.10022 prot_P38824 [cytoplasm] + 0.0814641 prot_P47081 [cytoplasm] + 0.064265 prot_Q3E731 [cytoplasm] + 0.197014 prot_P19516 [cytoplasm] -> ferricytochrome c [mitochondrion] + 0.633 H+ [cytoplasm] + 0.5 H2O [mitochondrion]. ferrocytochrome-c:oxygen oxidoreductase (EC 1.9.3.1), encoded by COX1 [Q0045] and COX2 [Q0250] and COX3 [Q0275] and COX9 [YDL067C] and COX23 [YHR116W] and COX20 [YDR231C] and COX18 [YGR062C] and COX16 [YJL003W] and COX11 [YPL132W] and COX19 [YLL018C-A].
- prot_pool -> prot_P00856 in the cytoplasm. usage_prot_P00856, no gene assigned.
- ADP [mitochondrion] + 3 H+ [cytoplasm] + phosphate [mitochondrion] + 0.0134769 prot_P00856 [cytoplasm] + 0.0673588 prot_P00854 [cytoplasm] + 0.179606 prot_P61829 [cytoplasm] + 0.407 prot_P07251 [cytoplasm] + 0.0795162 prot_P38077 [cytoplasm] + 0.0393981 prot_Q12165 [cytoplasm] + 0.0528102 prot_P09457 [cytoplasm] + 0.0251759 prot_P81449 [cytoplasm] + 0.0261852 prot_Q06405 [cytoplasm] + 0.380514 prot_P00830 [cytoplasm] + 0.0458565 prot_P30902 [cytoplasm] + 0.0327037 prot_Q12349 [cytoplasm] + 0.0154815 prot_P81450 [cytoplasm] + 0.0174398 prot_P81451 [cytoplasm] + 0.0623264 prot_P05626 [cytoplasm] + 0.0156088 prot_P21306 [cytoplasm] + 0.0299097 prot_Q12233 [cytoplasm] -> ATP [mitochondrion] + 2 H+ [mitochondrion] + H2O [mitochondrion]. ATP synthase (EC 3.6.3.14), encoded by ATP8 [Q0080] and ATP6 [Q0085] and OLI1 [Q0130] and ATP1 [YBL099W] and ATP3 [YBR039W] and ATP16 [YDL004W] and ATP5 [YDR298C] and ATP17 [YDR377W] and ATP2 [YJR121W] and ATP7 [YKL016C] and ATP14 [YLR295C] and ATP18 [YML081C-A] and ATP4 [YPL078C] and ATP15 [YPL271W] and TIM11 [YDR322C-A] and ATP20 [YPR020W] and ATP19 [YOL077W-A].
- prot_pool -> prot_P00854 in the cytoplasm. usage_prot_P00854, no gene assigned.
- prot_pool -> prot_P00163 in the cytoplasm. usage_prot_P00163, no gene assigned.
- prot_pool -> prot_P61829 in the cytoplasm. usage_prot_P61829, no gene assigned.
- prot_pool -> prot_P00410 in the cytoplasm. usage_prot_P00410, no gene assigned.
- prot_pool -> prot_P00420 in the cytoplasm. usage_prot_P00420, no gene assigned.
- prot_pool -> prot_P31373 in the cytoplasm. usage_prot_P31373, no gene assigned.
- prot_pool -> prot_P31381 in the cytoplasm. usage_prot_P31381, no gene assigned.
- prot_pool -> prot_P31382 in the cytoplasm. usage_prot_P31382, no gene assigned.
- prot_pool -> prot_P39524 in the cytoplasm. usage_prot_P39524, no gene assigned.
- prot_pool -> prot_P39730 in the cytoplasm. usage_prot_P39730, no gene assigned.
- GTP + H2O + 0.385483 prot_P39730 -> GDP + H+ + phosphate in the cytoplasm. nucleoside triphosphatase (EC 3.6.1.5), encoded by FUN12 [YAL035W].
- prot_pool -> prot_P00549 in the cytoplasm. usage_prot_P00549, no gene assigned.
- prot_pool -> prot_P06182 in the cytoplasm. usage_prot_P06182, no gene assigned.
- prot_pool -> prot_P39726 in the cytoplasm. usage_prot_P39726, no gene assigned.
- L-glycine [mitochondrion] + NAD [mitochondrion] + THF [mitochondrion] + 0.00317564 prot_P39726 [cytoplasm] + 0.00751437 prot_P48015 [cytoplasm] + 0.00912661 prot_P09624 [cytoplasm] + 0.0193399 prot_P49095 [cytoplasm] -> 5,10-methylenetetrahydrofolate [mitochondrion] + ammonium [mitochondrion] + carbon dioxide [mitochondrion] + NADH [mitochondrion]. glycine cleavage system (EC 1.4.4.2, 1.8.1.4, 2.1.2.10), encoded by GCV3 [YAL044C] and GCV1 [YDR019C] and LPD1 [YFL018C] and GCV2 [YMR189W].
- H+ [mitochondrion] + L-glycine [mitochondrion] + lipoamide [mitochondrion] + 0.00804357 prot_P39726 [cytoplasm] + 0.0190331 prot_P48015 [cytoplasm] + 0.0231168 prot_P09624 [cytoplasm] + 0.048986 prot_P49095 [cytoplasm] -> carbon dioxide [mitochondrion] + S(8)-aminomethyldihydrolipoamide [mitochondrion]. glycine-cleavage complex (lipoamide) (EC 1.4.4.2, 1.8.1.4, 2.1.2.10), encoded by GCV3 [YAL044C] and GCV1 [YDR019C] and LPD1 [YFL018C] and GCV2 [YMR189W].
- S(8)-aminomethyldihydrolipoamide [mitochondrion] + THF [mitochondrion] + 0.00317564 prot_P39726 [cytoplasm] + 0.00751437 prot_P48015 [cytoplasm] + 0.00912661 prot_P09624 [cytoplasm] + 0.0193399 prot_P49095 [cytoplasm] -> 5,10-methylenetetrahydrofolate [mitochondrion] + ammonium [mitochondrion] + dihydrolipoamide [mitochondrion]. glycine-cleavage system (lipoamide) (EC 1.4.4.2, 1.8.1.4, 2.1.2.10), encoded by GCV3 [YAL044C] and GCV1 [YDR019C] and LPD1 [YFL018C] and GCV2 [YMR189W].
- dihydrolipoamide [mitochondrion] + NAD [mitochondrion] + 0.00580676 prot_P39726 [cytoplasm] + 0.0137403 prot_P48015 [cytoplasm] + 0.0166883 prot_P09624 [cytoplasm] + 0.0353637 prot_P49095 [cytoplasm] -> H+ [mitochondrion] + lipoamide [mitochondrion] + NADH [mitochondrion]. glycine-cleavage complex (lipoamide) (EC 1.2.4.2, 1.4.4.2, 1.8.1.4, 2.1.2.10, 2.3.1.61), encoded by GCV3 [YAL044C] and GCV1 [YDR019C] and LPD1 [YFL018C] and GCV2 [YMR189W].
- 2-oxoglutarate [mitochondrion] + H+ [mitochondrion] + lipoamide [mitochondrion] + 0.0215849 prot_P19262 [cytoplasm] + 0.0231168 prot_P09624 [cytoplasm] + 0.00585901 prot_P19955 [cytoplasm] + 0.0489711 prot_P20967 [cytoplasm] -> carbon dioxide [mitochondrion] + S(8)-succinyldihydrolipoamide [mitochondrion]. oxoglutarate dehydrogenase (lipoamide) (EC 1.2.4.2, 1.8.1.4, 2.3.1.61), encoded by KGD2 [YDR148C] and LPD1 [YFL018C] and KGD1 [YIL125W] and KGD4 [YFR049W].
- H+ [mitochondrion] + S(8)-aminomethyldihydrolipoylprotein [mitochondrion] + THF [mitochondrion] + 0.00317564 prot_P39726 [cytoplasm] + 0.00751437 prot_P48015 [cytoplasm] + 0.00912661 prot_P09624 [cytoplasm] + 0.0193399 prot_P49095 [cytoplasm] -> 5,10-methylenetetrahydrofolate [mitochondrion] + ammonium [mitochondrion] + dihydrolipoylprotein [mitochondrion]. glycine-cleavage complex (lipoylprotein) (EC 1.4.4.2, 1.8.1.4, 2.1.2.10), encoded by GCV3 [YAL044C] and GCV1 [YDR019C] and LPD1 [YFL018C] and GCV2 [YMR189W].
- dihydrolipoylprotein [mitochondrion] + NAD [mitochondrion] + 0.00317564 prot_P39726 [cytoplasm] + 0.00751437 prot_P48015 [cytoplasm] + 0.00912661 prot_P09624 [cytoplasm] + 0.0193399 prot_P49095 [cytoplasm] -> H+ [mitochondrion] + lipoylprotein [mitochondrion] + NADH [mitochondrion]. glycine-cleavage complex (lipoylprotein) (EC 1.4.4.2, 1.8.1.4, 2.1.2.10), encoded by GCV3 [YAL044C] and GCV1 [YDR019C] and LPD1 [YFL018C] and GCV2 [YMR189W].
- prot_pool -> prot_Q01574 in the cytoplasm. usage_prot_Q01574, no gene assigned.
- prot_pool -> prot_P39714 in the cytoplasm. usage_prot_P39714, no gene assigned.
- NAD + meso-2,3-butanediol + 0.0756916 prot_P39714 -> H+ + NADH + acetoin in the cytoplasm. meso-2,3-butanediol dehydrogenase (EC 1.1.1.-), encoded by BDH1 [YAL060W].
- H+ + NADH + acetoin + 0.409206 prot_P39713 -> NAD + meso-2,3-butanediol in the cytoplasm. meso-2,3-butanediol dehydrogenase (reversible) (EC 1.1.1.-), encoded by BDH2 [YAL061W].
- NAD + meso-2,3-butanediol + 0.729216 prot_P39713 -> H+ + NADH + acetoin in the cytoplasm. meso-2,3-butanediol dehydrogenase (EC 1.1.1.-), encoded by BDH2 [YAL061W].
- H+ + NADH + acetoin + 0.0162735 prot_P39714 -> NAD + meso-2,3-butanediol in the cytoplasm. meso-2,3-butanediol dehydrogenase (reversible) (EC 1.1.1.-), encoded by BDH1 [YAL060W].
- prot_pool -> prot_P39713 in the cytoplasm. usage_prot_P39713, no gene assigned.
- H+ + NADH + diacetyl + 0.0113622 prot_P39713 -> (R)-acetoin + NAD in the cytoplasm. (R)-Acetoin:NAD+ oxidoreductase (EC 1.1.1.303), encoded by BDH2 [YAL061W].
- prot_pool -> prot_P39708 in the cytoplasm. usage_prot_P39708, no gene assigned.
- prot_pool -> prot_P27616 in the cytoplasm. usage_prot_P27616, no gene assigned.
- prot_pool -> prot_P80235 in the cytoplasm. usage_prot_P80235, no gene assigned.
- prot_pool -> prot_P35842 in the cytoplasm. usage_prot_P35842, no gene assigned.
- prot_pool -> prot_P32784 in the cytoplasm. usage_prot_P32784, no gene assigned.
- prot_pool -> prot_P32785 in the cytoplasm. usage_prot_P32785, no gene assigned.
- prot_pool -> prot_P32316 in the cytoplasm. usage_prot_P32316, no gene assigned.
- prot_pool -> prot_P18239 in the cytoplasm. usage_prot_P18239, no gene assigned.
- prot_pool -> prot_P38066 in the cytoplasm. usage_prot_P38066, no gene assigned.
- GTP + 3 H2O + 0.0246476 prot_P38066 -> 2,5-diamino-4-hydroxy-6-(5-phosphoribosylamino)pyrimidine + diphosphate + formate + 2 H+ in the cytoplasm. GTP cyclohydrolase II (EC 3.5.4.25), encoded by RIB1 [YBL033C].
- 2,5-diamino-4-hydroxy-6-(5-phosphoribosylamino)pyrimidine + H+ + NADPH + 11298.3 prot_P33312 -> 2,5-diamino-6-(5-phosphono)ribitylamino-4(3H)-pyrimidinone + NADP(+) in the cytoplasm. 2,5-diamino-6-ribosylamino-4(3H)-pyrimidinone 5'-phosphate reductase (NADPH) (EC 1.1.1.302), encoded by RIB7 [YBR153W].
- 2,5-diamino-6-(5-phosphono)ribitylamino-4(3H)-pyrimidinone + H+ + H2O + 188.092 prot_Q12362 -> 5-amino-6-(5-phosphoribitylamino)uracil + ammonium in the cytoplasm. 2,5-diamino-6-ribitylamino-4(3H)-pyrimidinone 5'-phosphate deaminase (EC 3.5.4.26, 5.4.99.28), encoded by RIB2 [YOL066C].
- 5-amino-6-(5-phosphoribitylamino)uracil + H2O -> 5-amino-6-(D-ribitylamino)uracil + phosphate in the cytoplasm. pyrimidine phosphatase, no gene assigned.
- prot_pool -> prot_P28274 in the cytoplasm. usage_prot_P28274, no gene assigned.
- prot_pool -> prot_P38196 in the cytoplasm. usage_prot_P38196, no gene assigned.
- prot_pool -> prot_P07256 in the cytoplasm. usage_prot_P07256, no gene assigned.
- prot_pool -> prot_P34227 in the cytoplasm. usage_prot_P34227, no gene assigned.
- prot_pool -> prot_P38063 in the cytoplasm. usage_prot_P38063, no gene assigned.
- prot_pool -> prot_P09436 in the cytoplasm. usage_prot_P09436, no gene assigned.
- prot_pool -> prot_P33893 in the cytoplasm. usage_prot_P33893, no gene assigned.
- ATP [mitochondrion] + H2O [mitochondrion] + L-glutamyl-tRNA(Gln) [mitochondrion] + L-glutamine [mitochondrion] + 14.9261 prot_P33893 [cytoplasm] -> ADP [mitochondrion] + H+ [mitochondrion] + L-glutamate [mitochondrion] + phosphate [mitochondrion] + Gln-tRNA(Gln) [mitochondrion]. Glutamyl-tRNA(Gln) amidotransferase subunit B, mitochondrial (Glu-AdT subunit B) (EC 6.3.5.-) (Cytochrome c oxidase assembly factor PET112), encoded by PET112 [YBL080C].
- prot_pool -> prot_P38174 in the cytoplasm. usage_prot_P38174, no gene assigned.
- prot_pool -> prot_P38169 in the cytoplasm. usage_prot_P38169, no gene assigned.
- prot_pool -> prot_P07251 in the cytoplasm. usage_prot_P07251, no gene assigned.
- prot_pool -> prot_P35172 in the cytoplasm. usage_prot_P35172, no gene assigned.
- prot_pool -> prot_P35196 in the cytoplasm. usage_prot_P35196, no gene assigned.
- prot_pool -> prot_P18900 in the cytoplasm. usage_prot_P18900, no gene assigned.
- prot_pool -> prot_P38211 in the cytoplasm. usage_prot_P38211, no gene assigned.
- prot_pool -> prot_P38067 in the cytoplasm. usage_prot_P38067, no gene assigned.
- prot_pool -> prot_P00817 in the cytoplasm. usage_prot_P00817, no gene assigned.
- diphosphate + H2O + 0.0345085 prot_P00817 -> H+ + 2 phosphate in the cytoplasm. inorganic diphosphatase (EC 3.6.1.1), encoded by IPP1 [YBR011C].
- prot_pool -> prot_P08431 in the cytoplasm. usage_prot_P08431, no gene assigned.
- prot_pool -> prot_P04397 in the cytoplasm. usage_prot_P04397, no gene assigned.
- prot_pool -> prot_P04385 in the cytoplasm. usage_prot_P04385, no gene assigned.
- prot_pool -> prot_P05316 in the cytoplasm. usage_prot_P05316, no gene assigned.
- prot_pool -> prot_P38218 in the cytoplasm. usage_prot_P38218, no gene assigned.
- H2O + ADP-D-ribose 1''-phosphate + 152.785 prot_P38218 -> phosphate + ADP-ribose in the cytoplasm. ADP-ribose 1''-phosphate phosphatase (EC 3.1.3.84) (EC 3.2.2.-) ([Protein ADP-ribosylglutamate] hydrolase), encoded by POA1 [YBR022W].
- phosphate + ADP-ribose + 142.908 prot_P38218 -> H2O + ADP-D-ribose 1''-phosphate in the cytoplasm. ADP-ribose 1''-phosphate phosphatase (EC 3.1.3.84) (EC 3.2.2.-) ([Protein ADP-ribosylglutamate] hydrolase) (reversible), encoded by POA1 [YBR022W].
- H2O + ADP-D-ribose 1''-phosphate + 6.24216 prot_Q04299 -> phosphate + ADP-ribose in the cytoplasm. ADP-ribose 1''-phosphate phosphatase (EC 3.1.3.84) (EC 3.2.2.-) ([Protein ADP-ribosylglutamate] hydrolase), encoded by PDL32 [YMR087W].
- phosphate + ADP-ribose + 5.45787 prot_Q04299 -> H2O + ADP-D-ribose 1''-phosphate in the cytoplasm. ADP-ribose 1''-phosphate phosphatase (EC 3.1.3.84) (EC 3.2.2.-) ([Protein ADP-ribosylglutamate] hydrolase) (reversible), encoded by PDL32 [YMR087W].
- H2O + ADP-ribose + 0.20704 prot_Q01976 -> AMP + 2 H+ + D-ribofuranose 5-phosphate in the cytoplasm. ADP-ribose pyrophosphatase (EC 3.6.1.13) (ADP-ribose diphosphatase) (ADP-ribose phosphohydrolase) (Adenosine diphosphoribose pyrophosphatase) (ADPR-PPase), encoded by YSA1 [YBR111C].
- AMP + 2 H+ + D-ribofuranose 5-phosphate + 0.914948 prot_Q01976 -> H2O + ADP-ribose in the cytoplasm. ADP-ribose pyrophosphatase (EC 3.6.1.13) (ADP-ribose diphosphatase) (ADP-ribose phosphohydrolase) (Adenosine diphosphoribose pyrophosphatase) (ADPR-PPase) (reversible), encoded by YSA1 [YBR111C].
- prot_pool -> prot_P29465 in the cytoplasm. usage_prot_P29465, no gene assigned.
- prot_pool -> prot_P38071 in the cytoplasm. usage_prot_P38071, no gene assigned.
- prot_pool -> prot_P38221 in the cytoplasm. usage_prot_P38221, no gene assigned.
- prot_pool -> prot_P38074 in the cytoplasm. usage_prot_P38074, no gene assigned.
- prot_pool -> prot_P38075 in the cytoplasm. usage_prot_P38075, no gene assigned.
- prot_pool -> prot_P35206 in the cytoplasm. usage_prot_P35206, no gene assigned.
- prot_pool -> prot_P14180 in the cytoplasm. usage_prot_P14180, no gene assigned.
- prot_pool -> prot_P38077 in the cytoplasm. usage_prot_P38077, no gene assigned.
- prot_pool -> prot_P38225 in the cytoplasm. usage_prot_P38225, no gene assigned.
- prot_pool -> prot_P38226 in the cytoplasm. usage_prot_P38226, no gene assigned.
- prot_pool -> prot_P38230 in the cytoplasm. usage_prot_P38230, no gene assigned.
- prot_pool -> prot_Q3E790 in the cytoplasm. usage_prot_Q3E790, no gene assigned.
- H+ [endoplasmic reticulum] + L-serine [endoplasmic reticulum] + palmitoyl-CoA [endoplasmic reticulum] + 1.72781 prot_Q3E790 [cytoplasm] + 11.3837 prot_P40970 [cytoplasm] + 4.55357 prot_P53224 [cytoplasm] + 12.8292 prot_P32368 [cytoplasm] + 4.48323 prot_Q06144 [cytoplasm] + 11.2206 prot_P25045 [cytoplasm] -> 3-ketosphinganine [endoplasmic reticulum] + carbon dioxide [endoplasmic reticulum] + coenzyme A [endoplasmic reticulum]. serine palmitotransferase (EC 2.3.1.50), encoded by LCB1 [YMR296C] and SAC1 [YKL212W] and LCB2 [YDR062W] and ORM1 [YGR038W] and ORM2 [YLR350W] and TSC3 [YBR058C-A].
- prot_pool -> prot_P38084 in the cytoplasm. usage_prot_P38084, no gene assigned.
- prot_pool -> prot_P38085 in the cytoplasm. usage_prot_P38085, no gene assigned.
- prot_pool -> prot_P38242 in the cytoplasm. usage_prot_P38242, no gene assigned.
- prot_pool -> prot_P09440 in the cytoplasm. usage_prot_P09440, no gene assigned.
- prot_pool -> prot_P18238 in the cytoplasm. usage_prot_P18238, no gene assigned.
- prot_pool -> prot_P24031 in the cytoplasm. usage_prot_P24031, no gene assigned.
- prot_pool -> prot_P00635 in the cytoplasm. usage_prot_P00635, no gene assigned.
- prot_pool -> prot_P22219 in the cytoplasm. usage_prot_P22219, no gene assigned.
- H+ [vacuolar membrane] + 1-phosphatidyl-1D-myo-inositol (1-16:0, 2-16:1) [vacuolar membrane] + ATP [vacuolar membrane] + 288840 prot_P22219 [cytoplasm] + 175210 prot_P22543 [cytoplasm] + 88298.6 prot_Q05919 [cytoplasm] + 109828 prot_Q02948 [cytoplasm] -> ADP [vacuolar membrane] + 1-phosphatidyl-1D-myo-inositol 3-phosphate (1-16:0, 2-16:1) [vacuolar membrane]. phosphatidylinositol 3-kinase (1-16:0, 2-16:1), vacuolar membrane (EC 2.7.1.137, 2.7.11.1), encoded by VPS15 [YBR097W] and VPS34 [YLR240W] and VPS30 [YPL120W] and VPS38 [YLR360W].
- H+ [vacuolar membrane] + 1-phosphatidyl-1D-myo-inositol (1-16:0, 2-16:1) [vacuolar membrane] + ATP [vacuolar membrane] + 288840 prot_P22219 [cytoplasm] + 70232.6 prot_P38270 [cytoplasm] + 45095.5 prot_Q05789 [cytoplasm] + 175210 prot_P22543 [cytoplasm] + 109828 prot_Q02948 [cytoplasm] -> ADP [vacuolar membrane] + 1-phosphatidyl-1D-myo-inositol 3-phosphate (1-16:0, 2-16:1) [vacuolar membrane]. phosphatidylinositol 3-kinase (1-16:0, 2-16:1), vacuolar membrane (EC 2.7.1.137, 2.7.11.1), encoded by VPS15 [YBR097W] and VPS34 [YLR240W] and ATG14 [YBR128C] and VPS30 [YPL120W] and ATG38 [YLR211C].
- H+ [vacuolar membrane] + ATP [vacuolar membrane] + 1-phosphatidyl-1D-myo-inositol (1-16:1, 2-16:1) [vacuolar membrane] + 288840 prot_P22219 [cytoplasm] + 175210 prot_P22543 [cytoplasm] + 88298.6 prot_Q05919 [cytoplasm] + 109828 prot_Q02948 [cytoplasm] -> ADP [vacuolar membrane] + 1-phosphatidyl-1D-myo-inositol 3-phosphate (1-16:1, 2-16:1) [vacuolar membrane]. phosphatidylinositol 3-kinase (1-16:1, 2-16:1), vacuolar membrane (EC 2.7.1.137, 2.7.11.1), encoded by VPS15 [YBR097W] and VPS34 [YLR240W] and VPS30 [YPL120W] and VPS38 [YLR360W].
- H+ [vacuolar membrane] + ATP [vacuolar membrane] + 1-phosphatidyl-1D-myo-inositol (1-16:1, 2-16:1) [vacuolar membrane] + 288840 prot_P22219 [cytoplasm] + 70232.6 prot_P38270 [cytoplasm] + 45095.5 prot_Q05789 [cytoplasm] + 175210 prot_P22543 [cytoplasm] + 109828 prot_Q02948 [cytoplasm] -> ADP [vacuolar membrane] + 1-phosphatidyl-1D-myo-inositol 3-phosphate (1-16:1, 2-16:1) [vacuolar membrane]. phosphatidylinositol 3-kinase (1-16:1, 2-16:1), vacuolar membrane (EC 2.7.1.137, 2.7.11.1), encoded by VPS15 [YBR097W] and VPS34 [YLR240W] and ATG14 [YBR128C] and VPS30 [YPL120W] and ATG38 [YLR211C].
- H+ [vacuolar membrane] + ATP [vacuolar membrane] + 1-phosphatidyl-1D-myo-inositol (1-18:0, 2-16:1) [vacuolar membrane] + 288840 prot_P22219 [cytoplasm] + 175210 prot_P22543 [cytoplasm] + 88298.6 prot_Q05919 [cytoplasm] + 109828 prot_Q02948 [cytoplasm] -> ADP [vacuolar membrane] + 1-phosphatidyl-1D-myo-inositol 3-phosphate (1-18:0, 2-16:1) [vacuolar membrane]. phosphatidylinositol 3-kinase (1-18:0, 2-16:1), vacuolar membrane (EC 2.7.1.137, 2.7.11.1), encoded by VPS15 [YBR097W] and VPS34 [YLR240W] and VPS30 [YPL120W] and VPS38 [YLR360W].
- H+ [vacuolar membrane] + ATP [vacuolar membrane] + 1-phosphatidyl-1D-myo-inositol (1-18:0, 2-16:1) [vacuolar membrane] + 288840 prot_P22219 [cytoplasm] + 70232.6 prot_P38270 [cytoplasm] + 45095.5 prot_Q05789 [cytoplasm] + 175210 prot_P22543 [cytoplasm] + 109828 prot_Q02948 [cytoplasm] -> ADP [vacuolar membrane] + 1-phosphatidyl-1D-myo-inositol 3-phosphate (1-18:0, 2-16:1) [vacuolar membrane]. phosphatidylinositol 3-kinase (1-18:0, 2-16:1), vacuolar membrane (EC 2.7.1.137, 2.7.11.1), encoded by VPS15 [YBR097W] and VPS34 [YLR240W] and ATG14 [YBR128C] and VPS30 [YPL120W] and ATG38 [YLR211C].
- H+ [vacuolar membrane] + ATP [vacuolar membrane] + 1-phosphatidyl-1D-myo-inositol (1-18:1, 2-16:1) [vacuolar membrane] + 288840 prot_P22219 [cytoplasm] + 175210 prot_P22543 [cytoplasm] + 88298.6 prot_Q05919 [cytoplasm] + 109828 prot_Q02948 [cytoplasm] -> ADP [vacuolar membrane] + 1-phosphatidyl-1D-myo-inositol 3-phosphate (1-18:1, 2-16:1) [vacuolar membrane]. phosphatidylinositol 3-kinase (1-18:1, 2-16:1), vacuolar membrane (EC 2.7.1.137, 2.7.11.1), encoded by VPS15 [YBR097W] and VPS34 [YLR240W] and VPS30 [YPL120W] and VPS38 [YLR360W].
- H+ [vacuolar membrane] + ATP [vacuolar membrane] + 1-phosphatidyl-1D-myo-inositol (1-18:1, 2-16:1) [vacuolar membrane] + 288840 prot_P22219 [cytoplasm] + 70232.6 prot_P38270 [cytoplasm] + 45095.5 prot_Q05789 [cytoplasm] + 175210 prot_P22543 [cytoplasm] + 109828 prot_Q02948 [cytoplasm] -> ADP [vacuolar membrane] + 1-phosphatidyl-1D-myo-inositol 3-phosphate (1-18:1, 2-16:1) [vacuolar membrane]. phosphatidylinositol 3-kinase (1-18:1, 2-16:1), vacuolar membrane (EC 2.7.1.137, 2.7.11.1), encoded by VPS15 [YBR097W] and VPS34 [YLR240W] and ATG14 [YBR128C] and VPS30 [YPL120W] and ATG38 [YLR211C].
- H+ [vacuolar membrane] + ATP [vacuolar membrane] + 1-phosphatidyl-1D-myo-inositol (1-16:0, 2-18:1) [vacuolar membrane] + 288840 prot_P22219 [cytoplasm] + 175210 prot_P22543 [cytoplasm] + 88298.6 prot_Q05919 [cytoplasm] + 109828 prot_Q02948 [cytoplasm] -> ADP [vacuolar membrane] + 1-phosphatidyl-1D-myo-inositol 3-phosphate (1-16:0, 2-18:1) [vacuolar membrane]. phosphatidylinositol 3-kinase (1-16:0, 2-18:1), vacuolar membrane (EC 2.7.1.137, 2.7.11.1), encoded by VPS15 [YBR097W] and VPS34 [YLR240W] and VPS30 [YPL120W] and VPS38 [YLR360W].
- H+ [vacuolar membrane] + ATP [vacuolar membrane] + 1-phosphatidyl-1D-myo-inositol (1-16:0, 2-18:1) [vacuolar membrane] + 288840 prot_P22219 [cytoplasm] + 70232.6 prot_P38270 [cytoplasm] + 45095.5 prot_Q05789 [cytoplasm] + 175210 prot_P22543 [cytoplasm] + 109828 prot_Q02948 [cytoplasm] -> ADP [vacuolar membrane] + 1-phosphatidyl-1D-myo-inositol 3-phosphate (1-16:0, 2-18:1) [vacuolar membrane]. phosphatidylinositol 3-kinase (1-16:0, 2-18:1), vacuolar membrane (EC 2.7.1.137, 2.7.11.1), encoded by VPS15 [YBR097W] and VPS34 [YLR240W] and ATG14 [YBR128C] and VPS30 [YPL120W] and ATG38 [YLR211C].
- H+ [vacuolar membrane] + ATP [vacuolar membrane] + 1-phosphatidyl-1D-myo-inositol (1-16:1, 2-18:1) [vacuolar membrane] + 288840 prot_P22219 [cytoplasm] + 175210 prot_P22543 [cytoplasm] + 88298.6 prot_Q05919 [cytoplasm] + 109828 prot_Q02948 [cytoplasm] -> ADP [vacuolar membrane] + 1-phosphatidyl-1D-myo-inositol 3-phosphate (1-16:1, 2-18:1) [vacuolar membrane]. phosphatidylinositol 3-kinase (1-16:1, 2-18:1), vacuolar membrane (EC 2.7.1.137, 2.7.11.1), encoded by VPS15 [YBR097W] and VPS34 [YLR240W] and VPS30 [YPL120W] and VPS38 [YLR360W].
- H+ [vacuolar membrane] + ATP [vacuolar membrane] + 1-phosphatidyl-1D-myo-inositol (1-16:1, 2-18:1) [vacuolar membrane] + 288840 prot_P22219 [cytoplasm] + 70232.6 prot_P38270 [cytoplasm] + 45095.5 prot_Q05789 [cytoplasm] + 175210 prot_P22543 [cytoplasm] + 109828 prot_Q02948 [cytoplasm] -> ADP [vacuolar membrane] + 1-phosphatidyl-1D-myo-inositol 3-phosphate (1-16:1, 2-18:1) [vacuolar membrane]. phosphatidylinositol 3-kinase (1-16:1, 2-18:1), vacuolar membrane (EC 2.7.1.137, 2.7.11.1), encoded by VPS15 [YBR097W] and VPS34 [YLR240W] and ATG14 [YBR128C] and VPS30 [YPL120W] and ATG38 [YLR211C].
- H+ [vacuolar membrane] + ATP [vacuolar membrane] + 1-phosphatidyl-1D-myo-inositol (1-18:0, 2-18:1) [vacuolar membrane] + 288840 prot_P22219 [cytoplasm] + 175210 prot_P22543 [cytoplasm] + 88298.6 prot_Q05919 [cytoplasm] + 109828 prot_Q02948 [cytoplasm] -> ADP [vacuolar membrane] + 1-phosphatidyl-1D-myo-inositol 3-phosphate (1-18:0, 2-18:1) [vacuolar membrane]. phosphatidylinositol 3-kinase (1-18:0, 2-18:1), vacuolar membrane (EC 2.7.1.137, 2.7.11.1), encoded by VPS15 [YBR097W] and VPS34 [YLR240W] and VPS30 [YPL120W] and VPS38 [YLR360W].
- H+ [vacuolar membrane] + ATP [vacuolar membrane] + 1-phosphatidyl-1D-myo-inositol (1-18:0, 2-18:1) [vacuolar membrane] + 288840 prot_P22219 [cytoplasm] + 70232.6 prot_P38270 [cytoplasm] + 45095.5 prot_Q05789 [cytoplasm] + 175210 prot_P22543 [cytoplasm] + 109828 prot_Q02948 [cytoplasm] -> ADP [vacuolar membrane] + 1-phosphatidyl-1D-myo-inositol 3-phosphate (1-18:0, 2-18:1) [vacuolar membrane]. phosphatidylinositol 3-kinase (1-18:0, 2-18:1), vacuolar membrane (EC 2.7.1.137, 2.7.11.1), encoded by VPS15 [YBR097W] and VPS34 [YLR240W] and ATG14 [YBR128C] and VPS30 [YPL120W] and ATG38 [YLR211C].
- H+ [vacuolar membrane] + ATP [vacuolar membrane] + 1-phosphatidyl-1D-myo-inositol (1-18:1, 2-18:1) [vacuolar membrane] + 288840 prot_P22219 [cytoplasm] + 175210 prot_P22543 [cytoplasm] + 88298.6 prot_Q05919 [cytoplasm] + 109828 prot_Q02948 [cytoplasm] -> ADP [vacuolar membrane] + 1-phosphatidyl-1D-myo-inositol 3-phosphate (1-18:1, 2-18:1) [vacuolar membrane]. phosphatidylinositol 3-kinase (1-18:1, 2-18:1), vacuolar membrane (EC 2.7.1.137, 2.7.11.1), encoded by VPS15 [YBR097W] and VPS34 [YLR240W] and VPS30 [YPL120W] and VPS38 [YLR360W].
- H+ [vacuolar membrane] + ATP [vacuolar membrane] + 1-phosphatidyl-1D-myo-inositol (1-18:1, 2-18:1) [vacuolar membrane] + 288840 prot_P22219 [cytoplasm] + 70232.6 prot_P38270 [cytoplasm] + 45095.5 prot_Q05789 [cytoplasm] + 175210 prot_P22543 [cytoplasm] + 109828 prot_Q02948 [cytoplasm] -> ADP [vacuolar membrane] + 1-phosphatidyl-1D-myo-inositol 3-phosphate (1-18:1, 2-18:1) [vacuolar membrane]. phosphatidylinositol 3-kinase (1-18:1, 2-18:1), vacuolar membrane (EC 2.7.1.137, 2.7.11.1), encoded by VPS15 [YBR097W] and VPS34 [YLR240W] and ATG14 [YBR128C] and VPS30 [YPL120W] and ATG38 [YLR211C].
- prot_pool -> prot_P16661 in the cytoplasm. usage_prot_P16661, no gene assigned.
- prot_pool -> prot_Q01976 in the cytoplasm. usage_prot_Q01976, no gene assigned.
- prot_pool -> prot_P07702 in the cytoplasm. usage_prot_P07702, no gene assigned.
- prot_pool -> prot_P33315 in the cytoplasm. usage_prot_P33315, no gene assigned.
- prot_pool -> prot_P38088 in the cytoplasm. usage_prot_P38088, no gene assigned.
- prot_pool -> prot_Q00764 in the cytoplasm. usage_prot_Q00764, no gene assigned.
- prot_pool -> prot_P16140 in the cytoplasm. usage_prot_P16140, no gene assigned.
- ATP [cytoplasm] + H+ [cytoplasm] + H2O [cytoplasm] + 0.123395 prot_P16140 [cytoplasm] + 0.00596937 prot_Q3E7B6 [cytoplasm] + 0.253498 prot_P17255 [cytoplasm] + 0.0931681 prot_P25515 [cytoplasm] + 0.0207934 prot_P32610 [cytoplasm] + 0.00958761 prot_P39111 [cytoplasm] + 0.0211382 prot_P53262 [cytoplasm] + 0.016094 prot_P23968 [cytoplasm] + 0.0271645 prot_P48836 [cytoplasm] + 0.0314736 prot_P31412 [cytoplasm] + 0.0283412 prot_P32366 [cytoplasm] + 0.0724081 prot_P37296 [cytoplasm] + 0.056562 prot_P22203 [cytoplasm] + 0.0121346 prot_P32842 [cytoplasm] + 0.0387578 prot_P41807 [cytoplasm] + 0.00666738 prot_P0C5R9 [cytoplasm] -> ADP [cytoplasm] + 2 H+ [Golgi] + phosphate [cytoplasm]. V-ATPase, Golgi (EC 3.1.-.-, 3.6.3.14), encoded by YPR170W-B and VMA2 [YBR127C] and VMA1 [YDL185W] and VMA4 [YOR332W] and VMA16 [YHR026W] and VMA3 [YEL027W] and VMA5 [YKL080W] and VMA6 [YLR447C] and VMA8 [YEL051W] and VMA11 [YPL234C] and STV1 [YMR054W] and VMA7 [YGR020C] and VMA13 [YPR036W] and VMA10 [YHR039C-A] and VOA1 [YGR106C] and VMA9 [YCL005W-A].